# Acarbose and validamycin biosynthesis - Lactococcus lactis subsp. lactis KLDS 4.0325
KEGG pathway lld00525
Organism: Lactococcus lactis subsp. lactis KLDS 4.0325 (Prokaryotes > Bacteria > Bacilli > Lactococcus)
Genes are placed on KEGG's reference pathway by orthology. The organism may not use every step.
Class: Metabolism > Biosynthesis of other secondary metabolites

## Reactions
D-Glucose 1-phosphate => dTDP-glucose. dTTP + D-Glucose 1-phosphate <=> Diphosphate + dTDP-glucose (R02328, EC 2.7.7.24). Catalysed by glucose-1-phosphate thymidylyltransferase: rfbA (P620_01290).
dTDP-glucose => dTDP-4-oxo-6-deoxy-D-glucose. dTDP-glucose <=> dTDP-4-oxo-6-deoxy-D-glucose + H2O (R06513, EC 4.2.1.46). Catalysed by dTDP-glucose 4,6-dehydratase: rfbB (P620_01310).

## Compounds on the reference map, across all species
D-Glucose 1-phosphate; dTDP-glucose; dTDP-4-amino-4,6-dideoxy-D-glucose; Acarbose; dTDP-4-oxo-6-deoxy-D-glucose; Validamycin A; 2-epi-5-epi-Valiolone; 2-epi-5-epi-Valiolone 7-phosphate; 5-epi-Valiolone 7-phosphate; 5-epi-Valiolone; 2-Keto-5-epi-valiolone; Valienone; Valienone 7-phosphate; Salbostatin; Cetoniacytone A; Validoxylamine A; alpha-D-Sedoheptulopyranose 7-phosphate; Acarbose 7IV-phosphate; 5-epi-Valiolol 7-phosphate; 1-epi-Valienol 7-phosphate; 1,7-Diphospho-1-epi-valienol; NDP-1-epi-valienol 7-phosphate; dTDP-acarviose-7-phosphate; 1-epi-Valienol 1-phosphate; NDP-1-epi-valienol; Salbostatin 6'-phosphate; Validamine 7-phosphate; Validone 7-phosphate; Validoxylamine A 7'-phosphate; 2-Amino-5-epi-valiolone; 2-Aminovalienone; Cetoniacytone B; Validamycin B; Valienol 1-phosphate; GDP-valienol; Valienol 7-phosphate

## Related pathways
Pentose phosphate pathway; Amino sugar and nucleotide sugar metabolism
